MethanosarcinaBarkeri.mdl (vicru93/Community-scale-metabolic-modelling-in-AD): Methane metabolism
Organism: an organism or community that the file does not name
30 reactions and 81 genes.
The model file names no subsystems; reactions are grouped by the subsystem or pathway that their identifiers have in BiGG, VMH, KEGG or MetaCyc, so a group may be only a fragment of its pathway.

- H2O + D-fructose-1,6-bisphosphate -> Phosphate + D-fructose-6-phosphate in the cytosol. D-Fructose-1,6-bisphosphate 1-phosphohydrolase (EC 3.1.3.11), encoded by MethanosarcinaBarkeri.CDS.3412_mRNA and MethanosarcinaBarkeri.CDS.3412.
- D-arabino-6-Phospho-hex-3-ulose <-> D-fructose-6-phosphate in the cytosol. D-arabino-hex-3-ulose-6-phosphate isomerase (EC 5.3.1.27), encoded by MethanosarcinaBarkeri.CDS.20 and MethanosarcinaBarkeri.CDS.20_mRNA.
- D-fructose-1,6-bisphosphate <-> Glycerone-phosphate + Glyceraldehyde3-phosphate in the cytosol. D-fructose-1,6-bisphosphate D-glyceraldehyde-3-phosphate-lyase (glycerone-phosphate-forming) (EC 4.1.2.13), encoded by MethanosarcinaBarkeri.CDS.1013 and MethanosarcinaBarkeri.CDS.148.
- H+ + 3-Sulfopyruvate -> CO2 + Sulfoacetaldehyde in the cytosol. sulfopyruvate carboxy-lyase (EC 4.1.1.79), encoded by MethanosarcinaBarkeri.CDS.369 and MethanosarcinaBarkeri.CDS.2824.
- GTP + (2S)-2-(phosphonatooxy)propanoate <-> PPi + lactyl-(2)-diphospho-(5')-guanosine in the cytosol. GTP:2-phospho-L-lactate guanylyltransferase (EC 2.7.7.68), encoded by MethanosarcinaBarkeri.CDS.4429 and MethanosarcinaBarkeri.CDS.4429_mRNA.
- 7,8-didemethyl-8-hydroxy-5-deazariboflavin + lactyl-(2)-diphospho-(5')-guanosine -> H+ + GMP + 10-[(2S,3S,4R)-5-{[(1S)-1-carboxylatoethyl phosphonato]oxy}-2,3,4-trihydroxypentyl]-8-hydroxy- 2,4-dioxo-2H,3H,4H,10H-pyrimido[4,5-b]quinolin-3-ide in the cytosol. (2S)-lactyl-2-diphospho-5'-guanosine:7,8-didemethyl-8-hydroxy-5-deazariboflavin lactylphosphotransferase (EC 2.7.8.28), encoded by MethanosarcinaBarkeri.CDS.126_mRNA and MethanosarcinaBarkeri.CDS.126.
- L-Glutamate + GTP + 10-[(2S,3S,4R)-5-{[(1S)-1-carboxylatoethyl phosphonato]oxy}-2,3,4-trihydroxypentyl]-8-hydroxy- 2,4-dioxo-2H,3H,4H,10H-pyrimido[4,5-b]quinolin-3-ide -> Phosphate + GDP + H+ + Coenzyme F420-1 in the cytosol. L-glutamate:coenzyme F420-0 ligase (GDP-forming) (EC 6.3.2.31), encoded by MethanosarcinaBarkeri.CDS.1764.
- L-Glutamate + GTP + Coenzyme F420-1 -> Phosphate + GDP + H+ + Coenzyme F420 in the cytosol. L-glutamate:coenzyme F420-1 ligase (GDP-forming) (EC 6.3.2.34), encoded by MethanosarcinaBarkeri.CDS.1764.
- Reduced coenzyme F420 + 5,10-Methylenetetrahydromethanopterin <-> Coenzyme F420 + 5-Methyl-H4MPT in the cytosol. 5,10-Methylenetetrahydromethanopterin:coenzyme-F420 oxidoreductase (EC 1.5.99.11, 1.5.98.2), encoded by MethanosarcinaBarkeri.CDS.2359 and MethanosarcinaBarkeri.CDS.2359_mRNA.
- Coenzyme F420 + H2 <-> Reduced coenzyme F420 in the cytosol. Hydrogen:Coenzyme F420 oxidoreductase (EC 1.12.98.1), encoded by MethanosarcinaBarkeri.CDS.1949_mRNA and MethanosarcinaBarkeri.CDS.1952_mRNA and MethanosarcinaBarkeri.CDS.1949 and MethanosarcinaBarkeri.CDS.1952 and MethanosarcinaBarkeri.CDS.1951 and MethanosarcinaBarkeri.CDS.1951_mRNA.
- H+ + Coenzyme F420 + 5,10-Methylenetetrahydromethanopterin <-> Reduced coenzyme F420 + 5,10-Methenyltetrahydromethanopterin in the cytosol. 5,10-Methylenetetrahydromethanopterin:coenzyme-F420 oxidoreductase (EC 1.5.99.9, 1.12.98.2, 1.5.98.1), encoded by MethanosarcinaBarkeri.CDS.5108 and MethanosarcinaBarkeri.CDS.5108_mRNA.
- H2O + 5,10-Methenyltetrahydromethanopterin <-> H+ + 5-Formyl-H4MPT in the cytosol. 5,10-Methenyltetrahydromethanopterin 10-hydrolase (decyclizing) (EC 3.5.4.27), encoded by MethanosarcinaBarkeri.CDS.1400 and MethanosarcinaBarkeri.CDS.1400_mRNA.
- ATP + L-Glutamate + Coenzyme F420 -> ADP + Phosphate + H+ + 5-O-({[(2S)-1-{[(1S)-1-carboxylato-4-{[(1S)-1-carboxylato-4-{[(1S)-1,3-dicarboxylatopropyl]amino}-4-oxobutyl]amino}-4-oxobutyl]amino}-1-oxopropan-2-yl]oxy}phosphinato)-1-deoxy-1-(8-hydroxy-2,4-dioxo-2H-pyrimido[4,5-b]quinolin-3-id-10(4H)-yl)-D-ribitol in the cytosol. L-glutamate:coenzyme gamma-F420-2 (ADP-forming) (EC 6.3.2.32), no gene assigned.
- CoM [cytosol] + 5-Methyl-H4MPT [cytosol] + 2 Na+ [cytosol] <-> H4MPT [cytosol] + Methyl CoM [cytosol] + 2 Na+ [extracellular space]. 5-Methyl-5,6,7,8-tetrahydromethanopterin:2-mercaptoethanesulfonate 2-methyltransferas (EC 2.1.1.86), encoded by MethanosarcinaBarkeri.CDS.4005_mRNA and MethanosarcinaBarkeri.CDS.1822_mRNA and MethanosarcinaBarkeri.CDS.1822 and MethanosarcinaBarkeri.CDS.4007_mRNA and MethanosarcinaBarkeri.CDS.1820 and MethanosarcinaBarkeri.CDS.4003_mRNA and MethanosarcinaBarkeri.CDS.4002_mRNA and MethanosarcinaBarkeri.CDS.4006_mRNA and MethanosarcinaBarkeri.CDS.3240 and MethanosarcinaBarkeri.CDS.4004 and MethanosarcinaBarkeri.CDS.4007 and MethanosarcinaBarkeri.CDS.1820_mRNA and MethanosarcinaBarkeri.CDS.3240_mRNA and MethanosarcinaBarkeri.CDS.4002 and MethanosarcinaBarkeri.CDS.1823 and MethanosarcinaBarkeri.CDS.4001 and MethanosarcinaBarkeri.CDS.4006 and MethanosarcinaBarkeri.CDS.1821 and MethanosarcinaBarkeri.CDS.3241_mRNA and MethanosarcinaBarkeri.CDS.3241 and MethanosarcinaBarkeri.CDS.4005 and MethanosarcinaBarkeri.CDS.1823_mRNA and MethanosarcinaBarkeri.CDS.4004_mRNA and MethanosarcinaBarkeri.CDS.4003 and MethanosarcinaBarkeri.CDS.4001_mRNA and MethanosarcinaBarkeri.CDS.1821_mRNA.
- Formaldehyde + H4MPT <-> H2O + 5,10-Methylenetetrahydromethanopterin in the cytosol. rxn07847 (EC 4.2.1.147, 4.3.-.-), encoded by MethanosarcinaBarkeri.CDS.968 and MethanosarcinaBarkeri.CDS.4808.
- Methyl CoM + HTP <-> H+ + Methane + CoM-S-S-CoB in the cytosol. 2-(Methylthio)ethanesulfonate:N-(7-thioheptanoyl)-3-O-phosphothreonine S-(2-sulfoethyl)thiotransferase (EC 2.8.4.1), encoded by MethanosarcinaBarkeri.CDS.5156 and MethanosarcinaBarkeri.CDS.5156_mRNA.
- H+ + CoM-S-S-CoB + Dihydromethanophenazine <-> CoM + HTP + Methanophenazine in the cytosol. Coenzyme B:coenzyme M:methanophenazine oxidoreductase (EC 1.8.98.1), encoded by (MethanosarcinaBarkeri.CDS.1911_mRNA and MethanosarcinaBarkeri.CDS.2570 and MethanosarcinaBarkeri.CDS.2570_mRNA and MethanosarcinaBarkeri.CDS.1911) or (MethanosarcinaBarkeri.CDS.1910 and MethanosarcinaBarkeri.CDS.1910_mRNA and MethanosarcinaBarkeri.CDS.2571_mRNA and MethanosarcinaBarkeri.CDS.2571) or (MethanosarcinaBarkeri.CDS.4818 and MethanosarcinaBarkeri.CDS.2572 and MethanosarcinaBarkeri.CDS.4818_mRNA and MethanosarcinaBarkeri.CDS.2572_mRNA and MethanosarcinaBarkeri.CDS.220_mRNA and MethanosarcinaBarkeri.CDS.220).
- CoA + CO + 5-Methyl-H4MPT -> Acetyl-CoA + H+ + H4MPT in the cytosol. carbon monoxide dehydrogenase/acetyl-CoA synthase (CODH/ACS) (EC 2.1.1.-, 1.2.7.4, 2.3.1.169, 2.3.1.-, 1.2.99.2), encoded by MethanosarcinaBarkeri.CDS.1110_mRNA and MethanosarcinaBarkeri.CDS.1110.
- H2O + Acetyl-CoA + 2-Oxoadipate -> CoA + H+ + (R)-(homo)2citrate in the cytosol. rxn11858 (EC 4.1.3.-), encoded by MethanosarcinaBarkeri.CDS.1057 and MethanosarcinaBarkeri.CDS.1057_mRNA.
- (R)-(homo)2citrate <-> H2O + cis-(homo)2aconitate in the cytosol. (R)-(homo)2citrate dehydratase (EC 4.2.1.114), encoded by MethanosarcinaBarkeri.CDS.2575_mRNA and MethanosarcinaBarkeri.CDS.2575 and MethanosarcinaBarkeri.CDS.2562 and MethanosarcinaBarkeri.CDS.2562_mRNA.
- H2O + cis-(homo)2aconitate <-> (-)threo-iso(homo)2citrate in the cytosol. cis-(homo)2aconitate hydrolase (EC 4.2.1.114), encoded by MethanosarcinaBarkeri.CDS.2575_mRNA and MethanosarcinaBarkeri.CDS.2575 and MethanosarcinaBarkeri.CDS.2562 and MethanosarcinaBarkeri.CDS.2562_mRNA.
- NAD + (-)threo-iso(homo)2citrate -> NADH + CO2 + 2-Oxopimelate in the cytosol. (-)-threo-iso(homo)2-citrate:NAD+ oxidoreductase (decarboxylating), encoded by MethanosarcinaBarkeri.CDS.2582 and MethanosarcinaBarkeri.CDS.2581 and MethanosarcinaBarkeri.CDS.2582_mRNA and MethanosarcinaBarkeri.CDS.2581_mRNA.
- H2O + Acetyl-CoA + 2-Oxopimelate -> CoA + H+ + (R)-(homo)3citrate in the cytosol. rxn11859 (EC 4.1.3.-), encoded by MethanosarcinaBarkeri.CDS.1057 and MethanosarcinaBarkeri.CDS.1057_mRNA.
- (R)-(homo)3citrate <-> H2O + cis-(homo)3aconitate in the cytosol. (R)-(homo)3citrate dehydratase (EC 4.2.1.114), encoded by MethanosarcinaBarkeri.CDS.2575_mRNA and MethanosarcinaBarkeri.CDS.2575 and MethanosarcinaBarkeri.CDS.2562 and MethanosarcinaBarkeri.CDS.2562_mRNA.
- H2O + cis-(homo)3aconitate -> (-)threo-iso(homo)3citrate in the cytosol. cis-(homo)3aconitate hydrolase (EC 4.2.1.114), no gene assigned.
- NAD + (-)threo-iso(homo)3citrate -> NADH + CO2 + 2-Oxosuberate in the cytosol. (-)-threo-iso(homo)3-citrate:NAD+ oxidoreductase (decarboxylating), encoded by MethanosarcinaBarkeri.CDS.2582 and MethanosarcinaBarkeri.CDS.2581 and MethanosarcinaBarkeri.CDS.2582_mRNA and MethanosarcinaBarkeri.CDS.2581_mRNA.
- H+ + 2-Oxosuberate -> CO2 + 7-oxoheptanoic acid in the cytosol. rxn11855, no gene assigned.
- GSH + Formaldehyde <-> S-(Hydroxymethyl)glutathione in the cytosol. S-(hydroxymethyl)glutathione synthase (EC 4.4.1.22), no gene assigned.
- ATP + L-Threonine + 7-mercaptoheptanoic acid -> ADP + Phosphate + H+ + 7-mercaptoheptanoylthreonine in the cytosol. 7-mercaptoheptanoylthreonine synthase, no gene assigned.
- 7-mercaptoheptanoylthreonine + ATP -> ADP + HTP in the cytosol. coenzyme b synthatse (EC 2.7.1.-), no gene assigned.